Oxidative Phosphorylation in an organism or community that the file does not name
Subsystem of GCF_009876345.1 (pascalaldo/bigg_models_data), a genome-scale metabolic model of an organism or community that the file does not name. It holds 8 reactions and 17 genes.
The model file names no subsystems; reactions are grouped by the subsystem or pathway that their identifiers have in BiGG, VMH, KEGG or MetaCyc, so a group may be only a fragment of its pathway.

1. ATP synthase (four protons for one ATP) (periplasm), EC 3.6.3.14
   ADP [cytosol] + 4 H+ [periplasm] + Phosphate [cytosol] <-> ATP [cytosol] + H2O [cytosol] + 3 H+ [cytosol]
   Genes: CLOINNGCF_009876345_10690 or (CLOINNGCF_009876345_10685 and CLOINNGCF_009876345_10690)

2. Calcium transport via ABC system, EC 3.6.3.8
   ATP [cytosol] + Calcium [extracellular space] + H2O [cytosol] -> ADP [cytosol] + Calcium [cytosol] + H+ [cytosol] + Phosphate [cytosol]
   Genes: CLOINNGCF_009876345_00260 or CLOINNGCF_009876345_06435

3. Nitrate reductase (Ubiquinol-8) (periplasm)
   2 H+ [cytosol] + Nitrate [cytosol] + Ubiquinol-8 [cytosol] -> H2O [cytosol] + 2 H+ [periplasm] + Nitrite [cytosol] + Ubiquinone-8 [cytosol]

4. Nitrite Reductase (NADH), EC 1.7.1.15, 1.7.1.4
   5 H+ + 3 NADH + Nitrite -> 2 H2O + 3 NAD+ + Ammonium  (cytosol)
   Genes: CLOINNGCF_009876345_11065 or CLOINNGCF_009876345_13875

5. Quinol monooxygenase (Ubiquinol-8)
   2 O2 + Ubiquinol-8 -> 2 H+ + 2 Superoxide anion + Ubiquinone-8  (cytosol)

6. Thioredoxin reductase (NADPH), EC 1.6.4.5, 1.8.1.9
   H+ + NADPH + Oxidized thioredoxin -> NADP+ + Reduced thioredoxin  (cytosol)
   Genes: CLOINNGCF_009876345_00125 or CLOINNGCF_009876345_02760 or CLOINNGCF_009876345_13280 or CLOINNGCF_009876345_15580 or CLOINNGCF_009876345_15585 or CLOINNGCF_009876345_18225 or CLOINNGCF_009876345_18230 or CLOINNGCF_009876345_19650 or CLOINNGCF_009876345_21520

7. Cytochrome oxidase bd (menaquinol-8: 2 protons) (periplasm)
   2 H+ [cytosol] + Menaquinol 8 [cytosol] + 0.5 O2 [cytosol] -> H2O [cytosol] + 2 H+ [periplasm] + Menaquinone 8 [cytosol]
   Genes: CLOINNGCF_009876345_20020

8. NADPH Quinone Reductase (Menaquinone-8)
   H+ + Menaquinone 8 + NADPH -> Menaquinol 8 + NADP+  (cytosol)
   Genes: CLOINNGCF_009876345_21140